KBase model GCF_000019945.1: Arginine and proline metabolism
Organism: Methylorubrum populi BJ001
23 reactions and 22 genes.
The model file names no subsystems; reactions are grouped by the subsystem or pathway that their identifiers have in BiGG, VMH, KEGG or MetaCyc, so a group may be only a fragment of its pathway.

1. Spermidine acetyltransferase (N8) (rxn09265_c0), EC 2.3.1.57
   Acetyl-CoA + Spermidine -> CoA + H+ + N8-Acetylspermidine  (cytosol)
   Genes: speG [MPOP_RS14075]

2. N2-Acetyl-L-ornithine:2-oxoglutarate aminotransferase (rxn01637_c0), EC 2.6.1.11
   2-Oxoglutarate + N-Acetylornithine <-> L-Glutamate + 2-Acetamido-5-oxopentanoate  (cytosol)
   Genes: MPOP_RS22515
   KEGG R02283

3. ATP:L-glutamate 5-phosphotransferase (rxn00179_c0), EC 2.7.2.11
   ATP + L-Glutamate <-> ADP + L-Glutamyl 5-phosphate  (cytosol)
   Genes: proB [MPOP_RS14885]
   KEGG R00239

4. L-glutamate-5-semialdehyde:NADP+ 5-oxidoreductase (phosphorylating) (rxn02373_c0), EC 1.2.1.41
   NADPH + H+ + L-Glutamyl 5-phosphate -> NADP + Phosphate + L-Glutamate5-semialdehyde  (cytosol)
   Genes: MPOP_RS14890
   KEGG R03313

5. L-glutamate 5-semialdehyde dehydratase (spontaneous) (rxn02374_c0)
   L-Glutamate5-semialdehyde -> H2O + H+ + 1-Pyrroline-5-carboxylate  (cytosol)
   KEGG R03314

6. Proline dehydrogenase (rxn09188_c0), EC 1.5.99.8
   FAD + L-Proline <-> FADH2 + 1-Pyrroline-5-carboxylate  (cytosol)
   Genes: putA [MPOP_RS01960]

7. L-Proline:NADP+ 5-oxidoreductase (rxn00931_c0), EC 1.5.1.2
   NADP + L-Proline <-> NADPH + 2 H+ + 1-Pyrroline-5-carboxylate  (cytosol)
   Genes: proC [MPOP_RS19925]
   KEGG R01251

8. L-Proline:NAD+ 5-oxidoreductase (rxn00929_c0), EC 1.5.1.2
   NAD + L-Proline <-> NADH + 2 H+ + 1-Pyrroline-5-carboxylate  (cytosol)
   Genes: proC [MPOP_RS19925]
   KEGG R01248

9. L-Glutamate 5-semialdehyde:NAD+ oxidoreductase (rxn00183_c0), EC 1.2.1.88, 1.5.1.12
   H2O + NAD + L-Glutamate5-semialdehyde -> NADH + L-Glutamate + 2 H+  (cytosol)
   Genes: putA [MPOP_RS01960]
   KEGG R00245

10. Acetyl-CoA:L-glutamate N-acetyltransferase (rxn00192_c0), EC 2.3.1.1
   Acetyl-CoA + L-Glutamate -> CoA + H+ + N-Acetyl-L-glutamate  (cytosol)
   Genes: argJ [MPOP_RS01930]
   KEGG R00259

11. N2-Acetyl-L-ornithine:L-glutamate N-acetyltransferase (rxn01636_c0), EC 2.3.1.35
   L-Glutamate + N-Acetylornithine <-> Ornithine + N-Acetyl-L-glutamate  (cytosol)
   Genes: argJ [MPOP_RS01930]
   KEGG R02282

12. L-ornithine carboxy-lyase (putrescine-forming) (rxn00470_c0), EC 4.1.1.17
   Ornithine + H+ -> CO2 + Putrescine  (cytosol)
   Genes: MPOP_RS04670
   KEGG R00670

13. L-ornithine ammonia-lyase (cyclizing; L-proline-forming) (rxn00471_c0), EC 4.3.1.12
   Ornithine -> NH3 + L-Proline  (cytosol)
   Genes: MPOP_RS14580
   KEGG R00671

14. N2-Acetyl-L-ornithine amidohydrolase (rxn00469_c0), EC 3.5.1.14, 3.5.1.16
   H2O + N-Acetylornithine <-> Acetate + Ornithine  (cytosol)
   Genes: argE [MPOP_RS02185]
   KEGG R00669

15. Carbamoyl-phosphate:L-ornithine carbamoyltransferase (rxn01019_c0), EC 2.1.3.3
   Ornithine + Carbamoylphosphate -> Phosphate + H+ + Citrulline  (cytosol)
   Genes: argF [MPOP_RS22520]
   KEGG R01398

16. ATP:N-acetyl-L-glutamate 5-phosphotransferase (rxn01917_c0), EC 2.7.2.8
   ATP + N-Acetyl-L-glutamate <-> ADP + n-acetylglutamyl-phosphate  (cytosol)
   Genes: MPOP_RS11460 and argB [MPOP_RS11470]
   KEGG R02649

17. N-acetyl-L-glutamate-5-semialdehyde:NADP+ 5-oxidoreductase (phosphrylating) (rxn02465_c0), EC 1.2.1.38
   NADPH + H+ + n-acetylglutamyl-phosphate -> NADP + Phosphate + 2-Acetamido-5-oxopentanoate  (cytosol)
   Genes: argC [MPOP_RS24685]
   KEGG R03443

18. 4-Guanidinobutanamide amidohydrolase (rxn02275_c0), EC 3.5.1.4
   H2O + 4-Guanidinobutanamide -> NH3 + 4-Guanidinobutanoate  (cytosol)
   Genes: MPOP_RS17715 and MPOP_RS17290
   KEGG R03180

19. L-Arginine amidinohydrolase (rxn00394_c0), EC 3.5.3.1
   H2O + L-Arginine -> Ornithine + Urea  (cytosol)
   Genes: rocF [MPOP_RS02560]
   KEGG R00551

20. trans-4-Hydroxy-L-proline:(acceptor) oxidoreductase (rxn02359_c0), EC 1.5.-.-
   FAD + trans-4-Hydroxy-L-proline <-> FADH2 + 3-Hydroxy-L-1-pyrroline-5-carboxylate  (cytosol)
   Genes: putA [MPOP_RS01960]
   KEGG R03295

21. 4-Aminobutyraldehyde:NAD+ oxidoreductase (rxn01459_c0), EC 1.2.1.3
   H2O + NADP + 4-Aminobutanal -> NADPH + 2 H+ + GABA  (cytosol)
   Genes: adh [MPOP_RS17980] and MPOP_RS06255
   KEGG R01986

22. 4-aminobutanal:NAD+ 1-oxidoreductase (rxn01851_c0), EC 1.2.1.-, 1.2.1.19, 1.2.1.3
   H2O + NAD + 4-Aminobutanal -> NADH + 2 H+ + GABA  (cytosol)
   Genes: MPOP_RS06255 and adh [MPOP_RS17980]
   KEGG R02549

23. Urea-1-carboxylate amidohydrolase (rxn00002_c0), EC 3.5.1.54
   H2O + 3 H+ + Allophanate -> 2 CO2 + 2 NH3  (cytosol)
   Genes: atzF [MPOP_RS19330] or (MPOP_RS08540 and pxpB [MPOP_RS08545])
   KEGG R00005